A KEGG organism pathway
Organism: Sphingomonas sanguinis (Prokaryotes > Bacteria > Alphaproteobacteria > Sphingomonas)
Genes are placed on KEGG's reference pathway by orthology. The organism may not use every step.

## Reaction sequence 1
1) beta-D-Glucose 6-phosphate => D-Glucono-1,5-lactone 6-phosphate. beta-D-Glucose 6-phosphate + NADP+ <=> D-Glucono-1,5-lactone 6-phosphate + NADPH + H+ (R02736, EC 1.1.1.363, 1.1.1.49). Catalysed by glucose-6-phosphate 1-dehydrogenase: zwf (KV697_03465). Alternatively: beta-D-Glucose 6-phosphate + NAD+ <=> D-Glucono-1,5-lactone 6-phosphate + NADH + H+ (R10907, EC 1.1.1.363). Catalysed by glucose-6-phosphate 1-dehydrogenase: zwf.
2) D-Glucono-1,5-lactone 6-phosphate => 6-Phospho-D-gluconate. D-Glucono-1,5-lactone 6-phosphate + H2O <=> 6-Phospho-D-gluconate (R02035, EC 3.1.1.31). Catalysed by 6-phosphogluconolactonase: pgl (KV697_03470); 6-phosphogluconolactonase: KV697_08285.
3) 6-Phospho-D-gluconate => D-Ribulose 5-phosphate. 6-Phospho-D-gluconate + NADP+ <=> D-Ribulose 5-phosphate + CO2 + NADPH + H+ (R01528, EC 1.1.1.44). Catalysed by 6-phosphogluconate dehydrogenase: gnd (KV697_06405). Alternatively: 6-Phospho-D-gluconate + NAD+ <=> D-Ribulose 5-phosphate + CO2 + NADH + H+ (R10221, EC 1.1.1.343). Catalysed by 6-phosphogluconate dehydrogenase: gnd.
4) D-Ribulose 5-phosphate <=> D-Xylulose 5-phosphate (R01529, EC 5.1.3.1). Catalysed by ribulose-phosphate 3-epimerase: rpe (KV697_12890).
5) From the product of step 3: D-Ribulose 5-phosphate <=> D-Ribose 5-phosphate. D-Ribose 5-phosphate <=> D-Ribulose 5-phosphate (R01056, EC 5.3.1.6). Catalysed by ribose 5-phosphate isomerase A: rpiA (KV697_06420); ribose 5-phosphate isomerase B: rpiB (KV697_09750).
6) D-Ribose 5-phosphate + D-Xylulose 5-phosphate <=> Sedoheptulose 7-phosphate + D-Glyceraldehyde 3-phosphate. Sedoheptulose 7-phosphate + D-Glyceraldehyde 3-phosphate <=> D-Ribose 5-phosphate + D-Xylulose 5-phosphate (R01641, EC 2.2.1.1). Catalysed by transketolase: tkt (KV697_06415).
7) Sedoheptulose 7-phosphate + D-Glyceraldehyde 3-phosphate <=> D-Erythrose 4-phosphate + D-Fructose 6-phosphate (R08575, EC 2.2.1.2). Catalysed by transaldolase: tal (KV697_06410).
8) D-Erythrose 4-phosphate + D-Xylulose 5-phosphate <=> D-Fructose 6-phosphate + D-Glyceraldehyde 3-phosphate. D-Fructose 6-phosphate + D-Glyceraldehyde 3-phosphate <=> D-Erythrose 4-phosphate + D-Xylulose 5-phosphate (R01067, EC 2.2.1.1). Catalysed by transketolase: tkt.
9) D-Fructose 6-phosphate <=> alpha-D-Glucose 6-phosphate. alpha-D-Glucose 6-phosphate <=> D-Fructose 6-phosphate (R13199, EC 5.3.1.9). Catalysed by glucose-6-phosphate isomerase: pgi (KV697_07555).
10) alpha-D-Glucose 6-phosphate <=> beta-D-Glucose 6-phosphate (R02739, EC 5.3.1.9). Catalysed by glucose-6-phosphate isomerase: pgi.

## Reaction sequence 2
1) Acetyl-CoA + Oxaloacetate <=> Citrate. Citrate + CoA <=> Acetyl-CoA + H2O + Oxaloacetate (R00351, EC 2.3.3.1). Catalysed by citrate synthase: KV697_04055.
2) Citrate => Isocitrate. Citrate <=> cis-Aconitate + H2O (R01325, EC 4.2.1.3). Catalysed by aconitate hydratase A / 2-methylisocitrate dehydratase: acnA (KV697_06470). Then: Isocitrate <=> cis-Aconitate + H2O (R01900, EC 4.2.1.3). Catalysed by aconitate hydratase A / 2-methylisocitrate dehydratase: acnA. Alternatively: Citrate <=> Isocitrate (R01324, EC 4.2.1.3). Catalysed by aconitate hydratase A / 2-methylisocitrate dehydratase: acnA.
3) Isocitrate => 2-Oxoglutarate. Isocitrate + NADP+ <=> Oxalosuccinate + NADPH + H+ (R01899, EC 1.1.1.42). Catalysed by isocitrate dehydrogenase: KV697_19135. Then: Oxalosuccinate <=> 2-Oxoglutarate + CO2 (R00268, EC 1.1.1.42). Catalysed by isocitrate dehydrogenase: KV697_19135. Alternatively: Isocitrate + NADP+ <=> 2-Oxoglutarate + CO2 + NADPH + H+ (R00267, EC 1.1.1.42). Catalysed by isocitrate dehydrogenase: KV697_19135.
4) 2-Oxoglutarate + Enzyme N6-(lipoyl)lysine => [Dihydrolipoyllysine-residue succinyltransferase] S-succinyldihydrolipoyllysine. 2-Oxoglutarate + Thiamin diphosphate <=> 3-Carboxy-1-hydroxypropyl-ThPP + CO2 (R00621, EC 1.2.4.2). Catalysed by 2-oxoglutarate dehydrogenase E1 component: KV697_07810. Then: 3-Carboxy-1-hydroxypropyl-ThPP + Enzyme N6-(lipoyl)lysine <=> [Dihydrolipoyllysine-residue succinyltransferase] S-succinyldihydrolipoyllysine + Thiamin diphosphate (R03316, EC 1.2.4.2). Catalysed by 2-oxoglutarate dehydrogenase E1 component: KV697_07810. Alternatively: 2-Oxoglutarate + Enzyme N6-(lipoyl)lysine <=> [Dihydrolipoyllysine-residue succinyltransferase] S-succinyldihydrolipoyllysine + CO2 (R01700, EC 1.2.4.2). Catalysed by 2-oxoglutarate dehydrogenase E1 component: KV697_07810.
5) [Dihydrolipoyllysine-residue succinyltransferase] S-succinyldihydrolipoyllysine => Succinyl-CoA + Enzyme N6-(dihydrolipoyl)lysine. Succinyl-CoA + Enzyme N6-(dihydrolipoyl)lysine <=> CoA + [Dihydrolipoyllysine-residue succinyltransferase] S-succinyldihydrolipoyllysine (R02570, EC 2.3.1.61). Catalysed by 2-oxoglutarate dehydrogenase E2 component (dihydrolipoamide succinyltransferase): odhB (KV697_07805).
6) Enzyme N6-(dihydrolipoyl)lysine => Enzyme N6-(lipoyl)lysine. Enzyme N6-(dihydrolipoyl)lysine + NAD+ <=> Enzyme N6-(lipoyl)lysine + NADH + H+ (R07618, EC 1.8.1.4). Catalysed by dihydrolipoyl dehydrogenase: lpdA (KV697_05815), lpdA (KV697_07800).
7) Succinyl-CoA <=> Succinate. ATP + Succinate + CoA <=> ADP + Orthophosphate + Succinyl-CoA (R00405, EC 6.2.1.5). Catalysed by succinyl-CoA synthetase alpha subunit: sucD (KV697_07815); succinyl-CoA synthetase beta subunit: sucC (KV697_12235). Alternatively: Succinyl-CoA + Acetate <=> Acetyl-CoA + Succinate (R10343, EC 2.8.3.18). Catalysed by succinyl-CoA:acetate CoA-transferase: KV697_11390.
8) Succinate <=> Fumarate. Quinone + Succinate <=> Hydroquinone + Fumarate (R02164, EC 1.3.5.1). Catalysed by succinate dehydrogenase flavoprotein subunit: sdhA (KV697_15675); succinate dehydrogenase iron-sulfur subunit: KV697_07835; succinate dehydrogenase cytochrome b subunit: sdhC (KV697_14005), sdhC (KV697_15685); succinate dehydrogenase membrane anchor subunit: sdhD (KV697_15680).
9) Fumarate <=> (S)-Malate. (S)-Malate <=> Fumarate + H2O (R01082, EC 4.2.1.2). Catalysed by fumarate hydratase, class I: KV697_08395; fumarate hydratase, class II: fumC (KV697_07000).
10) (S)-Malate => Oxaloacetate. (S)-Malate + NAD+ <=> Oxaloacetate + NADH + H+ (R00342, EC 1.1.1.37). Catalysed by malate dehydrogenase: mdh (KV697_07825). Alternatively: (S)-Malate + Quinone <=> Oxaloacetate + Hydroquinone (R00361, EC 1.1.5.4). Catalysed by malate dehydrogenase (quinone): mqo (KV697_05135).

## Reaction sequence 3
1) Glycerone phosphate <=> D-Glyceraldehyde 3-phosphate. D-Glyceraldehyde 3-phosphate <=> Glycerone phosphate (R01015, EC 5.3.1.1). Catalysed by triosephosphate isomerase (TIM): tpiA (KV697_03995), tpiA (KV697_19030).
2) D-Glyceraldehyde 3-phosphate <=> 3-Phospho-D-glyceroyl phosphate. D-Glyceraldehyde 3-phosphate + Orthophosphate + NAD+ <=> 3-Phospho-D-glyceroyl phosphate + NADH + H+ (R01061, EC 1.2.1.12). Catalysed by glyceraldehyde 3-phosphate dehydrogenase (phosphorylating): gap (KV697_04240).
3) 3-Phospho-D-glyceroyl phosphate <=> 3-Phospho-D-glycerate. ATP + 3-Phospho-D-glycerate <=> ADP + 3-Phospho-D-glyceroyl phosphate (R01512, EC 2.7.2.3). Catalysed by phosphoglycerate kinase: KV697_04230.
4) 3-Phospho-D-glycerate <=> 2-Phospho-D-glycerate. 2-Phospho-D-glycerate <=> 3-Phospho-D-glycerate (R01518, EC 5.4.2.11). Catalysed by 2,3-bisphosphoglycerate-dependent phosphoglycerate mutase: gpmA (KV697_15025).
5) 2-Phospho-D-glycerate <=> Phosphoenolpyruvate. 2-Phospho-D-glycerate <=> Phosphoenolpyruvate + H2O (R00658, EC 4.2.1.11). Catalysed by enolase 1/2/3: eno (KV697_02315).
6) Phosphoenolpyruvate => Pyruvate. ATP + Pyruvate <=> ADP + Phosphoenolpyruvate (R00200, EC 2.7.1.40). Catalysed by pyruvate kinase: pyk (KV697_07790).

## Reaction sequence 4
1) Acetyl-CoA + Oxaloacetate <=> Citrate. Reaction R00351 (KV697_04055), as in step 1 of reaction sequence 2.
2) Citrate => cis-Aconitate. Reaction R01325 (acnA), as in step 2 of reaction sequence 2.
3) cis-Aconitate => Isocitrate. Reaction R01900 (acnA), as in step 2 of reaction sequence 2.
4) Isocitrate => Glyoxylate. Isocitrate <=> Succinate + Glyoxylate (R00479, EC 4.1.3.1). Catalysed by isocitrate/methylisocitrate lyase: aceA (KV697_17345).
5) Acetyl-CoA + Glyoxylate <=> (S)-Malate. (S)-Malate + CoA <=> Acetyl-CoA + H2O + Glyoxylate (R00472, EC 2.3.3.9). Catalysed by malate synthase: KV697_02160.
6) (S)-Malate <=> Oxaloacetate. Reaction R00342 (mdh), as in step 10 of reaction sequence 2.

## Reaction sequence 5
1) beta-D-Glucose 6-phosphate => D-Glucono-1,5-lactone 6-phosphate. Reaction R02736 (zwf), as in step 1 of reaction sequence 1.
2) D-Glucono-1,5-lactone 6-phosphate => 6-Phospho-D-gluconate. Reaction R02035 (pgl, KV697_08285), as in step 2 of reaction sequence 1.
3) 6-Phospho-D-gluconate => 2-Dehydro-3-deoxy-6-phospho-D-gluconate. 6-Phospho-D-gluconate <=> 2-Dehydro-3-deoxy-6-phospho-D-gluconate + H2O (R02036, EC 4.2.1.12). Catalysed by phosphogluconate dehydratase: edd (KV697_03475).
4) 2-Dehydro-3-deoxy-6-phospho-D-gluconate <=> D-Glyceraldehyde 3-phosphate + Pyruvate (R05605, EC 4.1.2.14). Catalysed by 2-dehydro-3-deoxyphosphogluconate aldolase / (4S)-4-hydroxy-2-oxoglutarate aldolase: eda (KV697_03485).

## Reaction sequence 6
1) Glycine + Lipoylprotein <=> [Protein]-S8-aminomethyldihydrolipoyllysine + CO2 (R03425, EC 1.4.4.2). Catalysed by glycine cleavage system P protein (glycine dehydrogenase) subunit 1: gcvPA (KV697_06585); glycine cleavage system P protein (glycine dehydrogenase) subunit 2: gcvPB (KV697_06580).
2) [Protein]-S8-aminomethyldihydrolipoyllysine + Tetrahydrofolate <=> Dihydrolipoylprotein + 5,10-Methylenetetrahydrofolate + Ammonia (R04125, EC 2.1.2.10). Catalysed by glycine cleavage system T protein (aminomethyltransferase): gcvT (KV697_06595).
3) Dihydrolipoylprotein => Lipoylprotein. Dihydrolipoylprotein + NAD+ <=> Lipoylprotein + NADH + H+ (R03815, EC 1.8.1.4). Catalysed by dihydrolipoyl dehydrogenase: lpdA.
4) From the substrate of step 2: Glycine + Tetrahydrofolate => Ammonia + 5,10-Methylenetetrahydrofolate. Glycine + Tetrahydrofolate + NAD+ <=> 5,10-Methylenetetrahydrofolate + Ammonia + CO2 + NADH + H+ (R01221, EC 1.4.1.27). Catalysed by glycine cleavage system P protein (glycine dehydrogenase) subunit 1: gcvPA; glycine cleavage system P protein (glycine dehydrogenase) subunit 2: gcvPB; dihydrolipoyl dehydrogenase: lpdA; glycine cleavage system T protein (aminomethyltransferase): gcvT; glycine cleavage system H protein: gcvH (KV697_06590).

## Reaction sequence 7
1) 3-Phospho-D-glycerate => 3-Phosphonooxypyruvate. 3-Phospho-D-glycerate + NAD+ <=> 3-Phosphonooxypyruvate + NADH + H+ (R01513, EC 1.1.1.95). Catalysed by D-3-phosphoglycerate dehydrogenase / 2-oxoglutarate reductase: KV697_00345, serA (KV697_09060).
2) 3-Phosphonooxypyruvate => O-Phospho-L-serine. O-Phospho-L-serine + 2-Oxoglutarate <=> 3-Phosphonooxypyruvate + L-Glutamate (R04173, EC 2.6.1.52). Catalysed by phosphoserine aminotransferase: KV697_09065.
3) O-Phospho-L-serine => L-Serine. O-Phospho-L-serine + H2O <=> L-Serine + Orthophosphate (R00582, EC 3.1.3.3). Catalysed by phosphoserine phosphatase: serB (KV697_05420).

## Reaction sequence 8
1) Propanoyl-CoA => (S)-Methylmalonyl-CoA. ATP + Propanoyl-CoA + HCO3- <=> ADP + Orthophosphate + (S)-Methylmalonyl-CoA (R01859, EC 6.4.1.3). Catalysed by propionyl-CoA carboxylase alpha subunit: KV697_15730; propionyl-CoA carboxylase beta subunit: KV697_15705.
2) (S)-Methylmalonyl-CoA => (R)-Methylmalonyl-CoA. (R)-Methylmalonyl-CoA <=> (S)-Methylmalonyl-CoA (R02765, EC 5.1.99.1). Catalysed by methylmalonyl-CoA/ethylmalonyl-CoA epimerase: mce (KV697_15710).
3) (R)-Methylmalonyl-CoA <=> Succinyl-CoA (R00833, EC 5.4.99.2). Catalysed by methylmalonyl-CoA mutase: scpA (KV697_15720).

## Reaction sequence 9
1) L-Serine => O-Acetyl-L-serine. L-Serine + Acetyl-CoA <=> O-Acetyl-L-serine + CoA (R00586, EC 2.3.1.30). Catalysed by serine O-acetyltransferase: KV697_02040, KV697_17435.
2) O-Acetyl-L-serine + Hydrogen sulfide => L-Cysteine. O-Acetyl-L-serine + Hydrogen sulfide <=> L-Cysteine + Acetate (R00897, EC 2.5.1.47). Catalysed by cysteine synthase: KV697_17550.

## Reaction sequence 10
1) (S)-Malate <=> Pyruvate + CO2. (S)-Malate + NADP+ <=> Pyruvate + CO2 + NADPH + H+ (R00216, EC 1.1.1.40). Catalysed by malate dehydrogenase (oxaloacetate-decarboxylating)(NADP+): KV697_15620.
2) Pyruvate => Phosphoenolpyruvate. ATP + Pyruvate + Orthophosphate <=> AMP + Phosphoenolpyruvate + Diphosphate (R00206, EC 2.7.9.1). Catalysed by pyruvate, orthophosphate dikinase: ppdK (KV697_06675).

## Reaction sequence 11 (genes listed for only part of it)
1) CO2 + D-Ribulose 1,5-bisphosphate => 3-Phospho-D-glycerate. Reaction R00024. No gene is listed for this step.
2) 3-Phospho-D-glycerate <=> 3-Phospho-D-glyceroyl phosphate. Reaction R01512 (KV697_04230), as in step 3 of reaction sequence 3.
3) 3-Phospho-D-glyceroyl phosphate <=> D-Glyceraldehyde 3-phosphate. Reaction R01061 (gap), as in step 2 of reaction sequence 3.
4) D-Glyceraldehyde 3-phosphate <=> Glycerone phosphate. Reaction R01015 (tpiA), as in step 1 of reaction sequence 3.
5) D-Glyceraldehyde 3-phosphate + Glycerone phosphate <=> D-Fructose 1,6-bisphosphate. D-Fructose 1,6-bisphosphate <=> Glycerone phosphate + D-Glyceraldehyde 3-phosphate (R01068, EC 4.1.2.13). Catalysed by fructose-bisphosphate aldolase, class I: KV697_04215.
6) D-Fructose 1,6-bisphosphate => D-Fructose 6-phosphate. D-Fructose 1,6-bisphosphate + H2O <=> D-Fructose 6-phosphate + Orthophosphate (R00762, EC 3.1.3.11). Catalysed by fructose-1,6-bisphosphatase I: KV697_17430; fructose-1,6-bisphosphatase II / sedoheptulose-1,7-bisphosphatase: glpX (KV697_09120).
7) D-Fructose 6-phosphate + D-Glyceraldehyde 3-phosphate <=> D-Erythrose 4-phosphate + D-Xylulose 5-phosphate. Reaction R01067 (tkt), as in step 8 of reaction sequence 1.
8) D-Erythrose 4-phosphate + Glycerone phosphate => Sedoheptulose 1,7-bisphosphate. Sedoheptulose 1,7-bisphosphate <=> Glycerone phosphate + D-Erythrose 4-phosphate (R01829, EC 4.1.2.13). Catalysed by fructose-bisphosphate aldolase, class I: KV697_04215.
9) From the product of step 7: D-Erythrose 4-phosphate + D-Fructose 6-phosphate <=> Sedoheptulose 7-phosphate + D-Glyceraldehyde 3-phosphate. Reaction R08575 (tal), as in step 7 of reaction sequence 1.
10) From the product of step 8: Sedoheptulose 1,7-bisphosphate => Sedoheptulose 7-phosphate. Sedoheptulose 1,7-bisphosphate + H2O <=> Sedoheptulose 7-phosphate + Orthophosphate (R01845, EC 3.1.3.11, 3.1.3.37). Catalysed by fructose-1,6-bisphosphatase II / sedoheptulose-1,7-bisphosphatase: glpX.
11) Sedoheptulose 7-phosphate + D-Glyceraldehyde 3-phosphate <=> D-Ribose 5-phosphate + D-Xylulose 5-phosphate. Reaction R01641 (tkt), as in step 6 of reaction sequence 1.
12) D-Ribose 5-phosphate <=> D-Ribulose 5-phosphate. Reaction R01056 (rpiA, rpiB), as in step 5 of reaction sequence 1.
13) From the product of step 11: D-Xylulose 5-phosphate <=> D-Ribulose 5-phosphate. Reaction R01529 (rpe), as in step 4 of reaction sequence 1.
14) D-Ribulose 5-phosphate => D-Ribulose 1,5-bisphosphate. Reaction R01523. No gene is listed for this step.

## Reaction sequence 12 (genes listed for only part of it)
1) Phosphoenolpyruvate => Oxaloacetate. Orthophosphate + Oxaloacetate <=> H2O + Phosphoenolpyruvate + CO2 (R00345, EC 4.1.1.31). Catalysed by phosphoenolpyruvate carboxylase: ppc (KV697_10625).
2) Oxaloacetate <=> L-Aspartate. Reaction R00355. No gene is listed for this step.
3) L-Aspartate <=> Oxaloacetate. Reaction R00355. No gene is listed for this step.
4) Oxaloacetate => Phosphoenolpyruvate. ATP + Oxaloacetate <=> ADP + Phosphoenolpyruvate + CO2 (R00341, EC 4.1.1.49). Catalysed by phosphoenolpyruvate carboxykinase (ATP): KV697_02735.

## Further reactions
* Acetyl-CoA => Malonyl-CoA. ATP + Acetyl-CoA + HCO3- <=> ADP + Orthophosphate + Malonyl-CoA (R00742, EC 6.4.1.2). Catalysed by acetyl-CoA carboxylase, biotin carboxylase subunit: accC (KV697_18695); acetyl-CoA carboxylase carboxyl transferase subunit alpha: KV697_03005; acetyl-CoA carboxylase carboxyl transferase subunit beta: accD (KV697_02395); acetyl-CoA carboxylase biotin carboxyl carrier protein: accB (KV697_18700).
* (S)-3-Hydroxybutanoyl-CoA <=> Acetoacetyl-CoA. (S)-3-Hydroxybutanoyl-CoA + NAD+ <=> Acetoacetyl-CoA + NADH + H+ (R01975, EC 1.1.1.35). Catalysed by 3-hydroxyacyl-CoA dehydrogenase: KV697_04590.
* Acetoacetyl-CoA <=> Acetyl-CoA. 2 Acetyl-CoA <=> CoA + Acetoacetyl-CoA (R00238, EC 2.3.1.9). Catalysed by acetyl-CoA C-acetyltransferase: KV697_08195, KV697_16545.
* Acetoacetyl-CoA <=> (R)-3-Hydroxybutanoyl-CoA. (R)-3-Hydroxybutanoyl-CoA + NADP+ <=> Acetoacetyl-CoA + NADPH + H+ (R01977, EC 1.1.1.36). Catalysed by acetoacetyl-CoA reductase: phbB (KV697_14880).
* (2S)-Ethylmalonyl-CoA <=> (2R)-Ethylmalonyl-CoA (R09979, EC 5.1.99.1). Catalysed by methylmalonyl-CoA/ethylmalonyl-CoA epimerase: mce.
* alpha-D-Glucose => alpha-D-Glucose 6-phosphate. ATP + alpha-D-Glucose <=> ADP + alpha-D-Glucose 6-phosphate (R01786, EC 2.7.1.2). Catalysed by glucokinase: glk (KV697_03480).
* Hydrogen peroxide => Oxygen. 2 Hydrogen peroxide <=> Oxygen + 2 H2O (R00009, EC 1.11.1.6). Catalysed by catalase: KV697_01480.
* Glycine => L-Serine. 5,10-Methylenetetrahydrofolate + Glycine + H2O <=> Tetrahydrofolate + L-Serine (R00945, EC 2.1.2.1). Catalysed by glycine hydroxymethyltransferase: KV697_09745, KV697_17810.
* D-Glycerate => 3-Phospho-D-glycerate. ATP + D-Glycerate <=> ADP + 3-Phospho-D-glycerate (R01514, EC 2.7.1.31). Catalysed by D-glycerate 3-kinase: KV697_17565.
* Acetate => Acetyl-CoA. ATP + Acetate + CoA <=> AMP + Diphosphate + Acetyl-CoA (R00235, EC 6.2.1.1). Catalysed by acetyl-CoA synthetase: acs (KV697_10025).
* 10-Formyltetrahydrofolate => 5,10-Methenyltetrahydrofolate. 5,10-Methenyltetrahydrofolate + H2O <=> 10-Formyltetrahydrofolate + H+ (R01655, EC 3.5.4.9). Catalysed by methylenetetrahydrofolate dehydrogenase (NADP+) / methenyltetrahydrofolate cyclohydrolase: folD (KV697_12555).
* 5,10-Methenyltetrahydrofolate => 5,10-Methylenetetrahydrofolate. 5,10-Methylenetetrahydrofolate + NADP+ <=> 5,10-Methenyltetrahydrofolate + NADPH (R01220, EC 1.5.1.5). Catalysed by methylenetetrahydrofolate dehydrogenase (NADP+) / methenyltetrahydrofolate cyclohydrolase: folD.
* 5,10-Methylenetetrahydrofolate => 5-Methyltetrahydrofolate. 5-Methyltetrahydrofolate + NAD+ <=> 5,10-Methylenetetrahydrofolate + NADH + H+ (R07168, EC 1.5.1.54). Catalysed by methylenetetrahydrofolate reductase (NADH): metF (KV697_06240).
* 3-Oxopropanoate => Acetyl-CoA. 3-Oxopropanoate + CoA + NAD+ <=> Acetyl-CoA + CO2 + NADH + H+ (R00705, EC 1.2.1.18, 1.2.1.27). Catalysed by malonate-semialdehyde dehydrogenase (acetylating) / methylmalonate-semialdehyde dehydrogenase: KV697_08230.
* 3-Oxopropanoate => Acetyl-CoA. 3-Oxopropanoate + CoA + NADP+ <=> Acetyl-CoA + CO2 + NADPH + H+ (R00706, EC 1.2.1.18). Catalysed by malonate-semialdehyde dehydrogenase (acetylating) / methylmalonate-semialdehyde dehydrogenase: KV697_08230.
* 2-Dehydro-3-deoxy-D-gluconate => 2-Dehydro-3-deoxy-6-phospho-D-gluconate. ATP + 2-Dehydro-3-deoxy-D-gluconate <=> ADP + 2-Dehydro-3-deoxy-6-phospho-D-gluconate (R01541, EC 2.7.1.45). Catalysed by 2-dehydro-3-deoxygluconokinase: KV697_15485.
* D-Ribose 5-phosphate <=> 5-Phospho-alpha-D-ribose 1-diphosphate. ATP + D-Ribose 5-phosphate <=> AMP + 5-Phospho-alpha-D-ribose 1-diphosphate (R01049, EC 2.7.6.1). Catalysed by ribose-phosphate pyrophosphokinase: KV697_12220.
* (Z)-But-2-ene-1,2,3-tricarboxylate <=> (2S,3R)-3-Hydroxybutane-1,2,3-tricarboxylate. (2S,3R)-3-Hydroxybutane-1,2,3-tricarboxylate <=> (Z)-But-2-ene-1,2,3-tricarboxylate + H2O (R04425, EC 4.2.1.99). Catalysed by aconitate hydratase A / 2-methylisocitrate dehydratase: acnA.
* Pyruvate => Acetyl-CoA. Pyruvate + CoA + NAD+ <=> Acetyl-CoA + CO2 + NADH + H+ (R00209, EC 1.2.1.104). Catalysed by pyruvate dehydrogenase E1 component subunit alpha: pdhA (KV697_01155); pyruvate dehydrogenase E1 component subunit beta: KV697_01160; dihydrolipoyl dehydrogenase: lpdA; pyruvate dehydrogenase E2 component (dihydrolipoyllysine-residue acetyltransferase): KV697_05830.
* (S)-3-Hydroxybutanoyl-CoA <=> Acetoacetyl-CoA. (S)-3-Hydroxybutanoyl-CoA + NADP+ <=> Acetoacetyl-CoA + NADPH + H+ (R01976, EC 1.1.1.157). Catalysed by 3-hydroxybutyryl-CoA dehydrogenase: KV697_12735.
* 2-Oxoglutarate => Succinyl-CoA. 2-Oxoglutarate + CoA + NAD+ <=> Succinyl-CoA + CO2 + NADH + H+ (R08549, EC 1.2.1.105). Catalysed by 2-oxoglutarate dehydrogenase E1 component: KV697_07810; dihydrolipoyl dehydrogenase: lpdA; 2-oxoglutarate dehydrogenase E2 component (dihydrolipoamide succinyltransferase): odhB.
* alpha-D-Glucose 6-phosphate <=> beta-D-Fructose 6-phosphate (R02740, EC 5.3.1.9). Catalysed by glucose-6-phosphate isomerase: pgi.
* L-Serine => Ammonia + Pyruvate. L-Serine <=> Pyruvate + Ammonia (R00220, EC 4.3.1.17, 4.3.1.19). Catalysed by L-serine dehydratase: KV697_17835, KV697_19220; threonine dehydratase: KV697_05015, KV697_06180.
* D-Gluconic acid => 6-Phospho-D-gluconate. ATP + D-Gluconic acid <=> ADP + 6-Phospho-D-gluconate (R01737, EC 2.7.1.12). Catalysed by gluconokinase: KV697_01665.
* Formaldehyde => Formate. S-Formylglutathione + H2O <=> Formate + Glutathione (R00527, EC 3.1.2.12). Catalysed by S-formylglutathione hydrolase: fghA (KV697_05480).
* Formaldehyde => Formate. S-(Hydroxymethyl)glutathione + NAD+ <=> S-Formylglutathione + NADH + H+ (R06983, EC 1.1.1.284). Catalysed by S-(hydroxymethyl)glutathione dehydrogenase / alcohol dehydrogenase: KV697_05500.
* Links beta-D-Glucose and D-Glucono-1,5-lactone. beta-D-Glucose + NAD+ <=> D-Glucono-1,5-lactone + NADH + H+ (R01520, EC 1.1.1.47). Catalysed by glucose 1-dehydrogenase: KV697_18240.
* D-Glucono-1,5-lactone => D-Gluconic acid. D-Glucono-1,5-lactone + H2O <=> D-Gluconic acid (R01519, EC 3.1.1.17). Catalysed by gluconolactonase: KV697_17545.
* Links beta-D-Glucose and D-Glucono-1,5-lactone. beta-D-Glucose + NADP+ <=> D-Glucono-1,5-lactone + NADPH + H+ (R01521, EC 1.1.1.47). Catalysed by glucose 1-dehydrogenase: KV697_18240.

This pathway is Carbon metabolism - Sphingomonas sanguinis.
KEGG pathway ssag01200
Class: Pathway map

Carbon metabolism is the most basic aspect of life. This map presents an overall view of central carbon metabolism, where the number of carbons is shown for each compound denoted by a circle, excluding a cofactor (CoA, CoM, THF, or THMPT) that is replaced by an asterisk. The map contains carbon utilization pathways of glycolysis (map00010), pentose phosphate pathway (map00030), and citrate cycle (map00020), and six known carbon fixation pathways (map00710 and map00720) as well as some pathways of methane metabolism (map00680). The six carbon fixation pathways are: (1) reductive pentose phosphate cycle (Calvin cycle) in plants and cyanobacteria that perform oxygenic photosynthesis, (2) reductive citrate cycle in photosynthetic green sulfur bacteria and some chemolithoautotrophs, (3) 3-hydroxypropionate bi-cycle in photosynthetic green nonsulfur bacteria, two variants of 4-hydroxybutyrate pathways in Crenarchaeota called (4) hydroxypropionate-hydroxybutyrate cycle and (5) dicarboxylate-hydroxybutyrate cycle, and (6) reductive acetyl-CoA pathway in methanogenic bacteria.

## Modules complete in this genome
* Serine biosynthesis, glycerate-3P => serine (M00020)
* Cysteine biosynthesis, serine => cysteine (M00021)
* Citrate cycle, first carbon oxidation, oxaloacetate => 2-oxoglutarate (M00010)
* Citrate cycle, second carbon oxidation, 2-oxoglutarate => oxaloacetate (M00011)
* Glyoxylate cycle (M00012)
* Glycolysis, core module involving three-carbon compounds (M00002)
* Pentose phosphate pathway (Pentose phosphate cycle) (M00004)
* PRPP biosynthesis, ribose-5P => PRPP (M00005)
* Pentose phosphate pathway, oxidative phase, glucose-6P => ribulose-5P (M00006)
* Pentose phosphate pathway, non-oxidative phase, fructose-6P => ribose-5P (M00007)
* Entner-Doudoroff pathway, glucose-6P => glyceraldehyde-3P + pyruvate (M00008)
* Citrate cycle (TCA cycle, Krebs cycle) (M00009)
* Propanoyl-CoA metabolism, propanoyl-CoA => succinyl-CoA (M00741)
* Glycine cleavage system (M00621)
* CAM (Crassulacean acid metabolism), dark (M00168)
* Pyruvate oxidation, pyruvate => acetyl-CoA (M00307)
* CAM (Crassulacean acid metabolism), light (M00169)
